Glycine, serine, alanine, and threonine metabolism in Escherichia coli 2860650
Subsystem of AGORA2 Escherichia coli 2860650, a genome-scale metabolic model of Escherichia coli 2860650, version 2.01. It holds 23 reactions and 37 genes.

1. Aminoacetone:Oxygen Oxidoreductase (Deaminating) (Flavin-Containing) (AACTOOR), EC 1.4.3.21, 1.4.3.4, 1.4.3.6
   ammonioacetone + H2O + O2 → Hydrogen peroxide + methylglyoxal + Ammonium  (cytosol)
   Genes: EC2860650_RS09675
   Rhea 28189; KEGG R02529; MetaNetX MNXR95149

2. aspartate kinase, irreversible (ASPKi)
   L-aspartate + ATP → 4-Phospho-L-aspartate + ADP  (cytosol)
   Genes: 1116022.3.4665.peg or 1116022.3.4744.peg or 1116022.3.5160.peg

3. aspartate-semialdehyde dehydrogenase (ASAD), EC 1.2.1.11
   L-Aspartate 4-semialdehyde + NADP+ + phosphate ⇌ 4-Phospho-L-aspartate + H+ + NADPH  (cytosol)
   Genes: 1116022.3.2860_2.peg or 1116022.3.4124_2.peg
   MetaNetX MNXR832

4. choline dehydrogenase (CHOLD), EC 1.1.1.-, 1.1.1.1
   Choline + NAD+ → betaine aldehyde + H+ + NADH  (cytosol)
   Genes: EC2860650_RS03370 or (WP_000737335.1 or EC2860650_RS03465 or EC2860650_RS21675 or EC2860650_RS10590 or EC2860650_RS25595 or EC2860650_RS09040)
   Rhea 33054; KEGG R08557; MetaNetX MNXR96697

5. betaine-aldehyde dehydrogenase (BETALDHx), EC 1.2.1.8
   betaine aldehyde + H2O + NAD+ → glycine betaine + 2 H+ + NADH  (cytosol)
   Genes: EC2860650_RS03375
   Rhea 15308; KEGG R02565; MetaNetX MNXR96237

6. betaine-aldehyde dehydrogenase (BETALDHy), EC 1.2.1.8
   betaine aldehyde + H2O + NADP+ → glycine betaine + 2 H+ + NADPH  (cytosol)
   Genes: EC2860650_RS03375
   Rhea 30070; KEGG R02566; MetaNetX MNXR96238

7. homoserine dehydrogenase (NADH) (HSDx), EC 1.1.1.3
   L-homoserine + NAD+ ⇌ L-Aspartate 4-semialdehyde + H+ + NADH  (cytosol)
   Genes: 1116022.3.4665_1.peg or 1116022.3.5160_1.peg
   MetaNetX MNXR3044

8. homoserine dehydrogenase (NADPH) (HSDy), EC 1.1.1.3
   L-homoserine + NADP+ ⇌ L-Aspartate 4-semialdehyde + H+ + NADPH  (cytosol)
   Genes: 1116022.3.4665.peg or 1116022.3.5160.peg
   MetaNetX MNXR3045

9. homoserine kinase (HSK), EC 2.7.1.39
   ATP + L-homoserine → ADP + H+ + O-phosphonato-L-homoserine(2-)  (cytosol)
   Genes: 1116022.3.5161_6.peg
   Rhea 13988; KEGG R01771; MetaNetX MNXR100737

10. Threonine Synthase (THRS), EC 4.2.3.1
   H2O + O-phosphonato-L-homoserine(2-) → phosphate + L-threonine  (cytosol)
   Genes: 1116022.3.5162.peg
   KEGG R01466; MetaNetX MNXR104846

11. Threonine aldolase (THRAi)
   L-threonine → Acetaldehyde + Glycine  (cytosol)
   Genes: 1116022.3.1277.peg

12. glycine-cleavage complex (GCCa), EC 1.4.4.2
   Glycine + H+ + Lipoylprotein → S-Aminomethyldihydrolipoylprotein + CO2  (cytosol)
   Genes: EC2860650_RS17830
   MetaNetX MNXR55549

13. glycine cleavage complex (GCCb), EC 2.1.2.10
   S-Aminomethyldihydrolipoylprotein + 5,6,7,8-Tetrahydrofolate → Dihydrolipolprotein + 5,10-Methylenetetrahydrofolate + Ammonium  (cytosol)
   Genes: (EC2860650_RS17835 and EC2860650_RS17840) or (EC2860650_RS15395 or WP_001028614.1)
   MetaNetX MNXR82977

14. glycine-cleavage complex (GCCc), EC 1.8.1.4
   Dihydrolipolprotein + NAD+ → H+ + Lipoylprotein + NADH  (cytosol)
   Genes: EC2860650_RS02430 or (EC2860650_RS17830 and EC2860650_RS17835) or (EC2860650_RS17835 and unknown genes
   MetaNetX MNXR2572

15. Glycine Hydroxymethyltransferase, Reversible (GHMT2r), EC 2.1.2.1
   L-serine + 5,6,7,8-Tetrahydrofolate ⇌ Glycine + H2O + 5,10-Methylenetetrahydrofolate  (cytosol)
   Genes: 1116022.3.3080.peg
   Rhea 15484; KEGG R00945; MetaNetX MNXR100142

16. glycine C-acetyltransferase (GLYAT), EC 2.3.1.29
   Acetyl-CoA + Glycine ⇌ L-2-amino-3-oxobutanoic acid + CoA  (cytosol)
   Genes: 1116022.3.3681_5.peg or 1116022.3.4308_4.peg
   MetaNetX MNXR69171

17. L-threonine dehydrogenase (THRD), EC 1.1.1.103
   NAD+ + L-threonine → L-2-amino-3-oxobutanoic acid + H+ + NADH  (cytosol)
   Genes: 1116022.3.4307.peg
   MetaNetX MNXR69968

18. L-Threonine Deaminase (THRD_L), EC 4.3.1.19
   L-threonine → 2-Oxobutanoate + Ammonium  (cytosol)
   Genes: 1116022.3.3823_2.peg or 1116022.3.4477_3.peg
   KEGG R00996; MetaNetX MNXR104714

19. O-carbamoyl-L-serine ammonia-lyase (decarboxylating; pyruvate-forming) (OCSERAL)
   H2O + H+ + O-Carbamoyl-L-serine ⇌ CO2 + 2 Ammonium + Pyruvate  (cytosol)
   Genes: WP_001399307.1

20. 3-Phospho-D-glycerateNAD+ 2-oxidoreductase (PGCDr), EC 1.1.1.95
   3-Phospho-D-glycerate + NAD+ ⇌ 3-phosphonatooxypyruvate(3-) + H+ + NADH  (cytosol)
   Genes: 1116022.3.3518.peg
   MetaNetX MNXR4184

21. Phosphoserine Transaminase (PSERT), EC 2.6.1.52
   3-phosphonatooxypyruvate(3-) + L-glutamate → 2-Oxoglutarate + O-Phospho-L-serine  (cytosol)
   Genes: 1116022.3.1359_2.peg
   Rhea 14332; KEGG R04173; MetaNetX MNXR103225

22. Phosphoserine Phosphatase (L-Serine) (PSP_L), EC 3.1.3.3
   H2O + O-Phospho-L-serine → phosphate + L-serine  (cytosol)
   Genes: 1116022.3.5141_4.peg
   Rhea 21211; KEGG R00582; MetaNetX MNXR103260

23. d_Serine deaminase (SERD_D), EC 4.3.1.18
   D-serine → Ammonium + Pyruvate  (cytosol)
   Genes: WP_000426424.1 or EC2860650_RS14740
   MetaNetX MNXR84189

Genes: EC2860650_RS09675, 1116022.3.2860_2.peg, 1116022.3.4124_2.peg, 1116022.3.4665.peg, 1116022.3.4744.peg, 1116022.3.5160.peg, EC2860650_RS03375, EC2860650_RS03370, WP_000737335.1, EC2860650_RS03465, EC2860650_RS21675, EC2860650_RS10590, EC2860650_RS25595, EC2860650_RS09040, EC2860650_RS17830, EC2860650_RS17835, EC2860650_RS17840, EC2860650_RS15395, WP_001028614.1, EC2860650_RS02430, 1116022.3.3080.peg, 1116022.3.3681_5.peg, 1116022.3.4308_4.peg, 1116022.3.4665_1.peg, 1116022.3.5160_1.peg, 1116022.3.5161_6.peg, WP_001399307.1, 1116022.3.3518.peg, 1116022.3.1359_2.peg, 1116022.3.5141_4.peg, WP_000426424.1, EC2860650_RS14740, 1116022.3.1277.peg, 1116022.3.4307.peg, 1116022.3.3823_2.peg, 1116022.3.4477_3.peg, 1116022.3.5162.peg